Dietary fiber binding in Homo sapiens
Subsystem of blankName (saracardoso/Metabolic_Models), a genome-scale metabolic model of Homo sapiens. It holds 12 reactions.

- glycocholate + Beta-Glucans -> Beta Glucan-Glycocholate Complex in the extracellular. Binding of Betaglucans with Glycocholate, no gene assigned. PMID 19119839, 19337540, 17251929. MetaNetX MNXR96244. Closed in the default model.
- taurocholate + Beta-Glucans -> Beta Glucan-Taurocholic Acid Complex in the extracellular. Binding of Betaglucans with Taurocholate, no gene assigned. PMID 19119839, 19337540, 17251929. MetaNetX MNXR96245. Closed in the default model.
- Beta-Glucans + taurodeoxycholate -> Beta Glucan-Taurodeoxycholic Acid Complex in the extracellular. Binding of Betaglucans with Taurodeoxycholate, no gene assigned. PMID 19119839, 19337540, 17251929. MetaNetX MNXR96246. Closed in the default model.
- 3alpha,12alpha-dihydroxy-5beta-cholanate + Gums -> Guar Gum-Deoxyxholic Acid Complex in the extracellular. Binding of Guar Gums with Deoxyxholic Acid, no gene assigned. PMID 21611850, 7825524. MetaNetX MNXR100477. Closed in the default model.
- glycocholate + Gums -> Guar Gum-Glycocholate Complex in the extracellular. Binding of Guar Gums with Glycocholate, no gene assigned. PMID 21611850, 7825524. MetaNetX MNXR100478. Closed in the default model.
- taurocholate + Gums -> Guar Gum-Taurocholic Acid Complex in the extracellular. Binding of Guar Gums with Taurocholate, no gene assigned. PMID 21611850, 7825524. MetaNetX MNXR100479. Closed in the default model.
- H+ + 3alpha,12alpha-dihydroxy-5beta-cholanate + Pectin -> Pectin-Deoxycholic Acid Complex in the extracellular. Binding of Pectins with Deoxycholic Acid, no gene assigned. PMID 16925468, 12537466, 9808647. MetaNetX MNXR102463. Closed in the default model.
- glycocholate + H+ + Pectin -> Pectin-Glycocholate Complex in the extracellular. Binding of Pectins with Glycocholate, no gene assigned. PMID 16925468, 12537466, 9808647. MetaNetX MNXR102464. Closed in the default model.
- H+ + taurocholate + Pectin -> Pectin-Taurocholic Acid Complex in the extracellular. Binding of Pectins with Taurocholate, no gene assigned. PMID 16925468, 12537466, 9808647. MetaNetX MNXR102466. Closed in the default model.
- glycocholate + Psyllium -> Psillium-Glycocholic Acid Complex in the extracellular. Binding of Psyllium with Glycocholate, no gene assigned. MetaNetX MNXR103312. Closed in the default model.
- taurocholate + Psyllium -> Psyllium-Taurocholic Acid Complex in the extracellular. Binding of Psyllium with Taurocholate, no gene assigned. MetaNetX MNXR103313. Closed in the default model.
- taurodeoxycholate + Psyllium -> Psyllium-Taurodeoxycholic Acid Complex in the extracellular. Binding of Psyllium with Taurodeoxycholate, no gene assigned. MetaNetX MNXR103314. Closed in the default model.